chlorogenic acid biosynthesis I in an organism or community that the file does not name
Subsystem of L_lactis_NZ9000 (DriesClose/Validation-PaRMMoSaHN), a genome-scale metabolic model of an organism or community that the file does not name. It holds 3 reactions and 2 genes.

reaction | equation | compartment | EC | gene rule | PMID
rxn01426_c0: S-Adenosyl-L-methionine:caffeoyl-CoA 3-O-methyltransferase | S-Adenosyl-L-methionine + Caffeoyl-CoA <=> H+ + S-Adenosyl-homocysteine + Feruloyl-CoA | cytosol | 2.1.1.104 | KDHFCO_09870 | -
rxn04432_c0: S-adenosyl-L-methionine:caffeoyl-CoA 3-O-methyltransferase | S-Adenosyl-L-methionine + 5-Hydroxyferuloyl-CoA <=> 2 H+ + S-Adenosyl-homocysteine + Sinapoyl-CoA | cytosol | 2.1.1.104 | KDHFCO_09870 | -
rxn01571_c0: Ferulate:CoA ligase (AMP-forming) | ATP + CoA + Ferulate => PPi + H+ + AMP + Feruloyl-CoA | cytosol | 6.2.1.34 | KDHFCO_09475 | -

Genes: KDHFCO_09870, KDHFCO_09475